Drug metabolism - cytochrome P450 in Ligilactobacillus salivarius
Subsystem of Lactobacillus salivarius strain CCuG38008 (Tjmoutinho/Lactobacillus), a genome-scale metabolic model of Ligilactobacillus salivarius. It holds 3 reactions and 2 genes.
The model file names no subsystems; reactions are grouped by the subsystem or pathway that their identifiers have in BiGG, VMH, KEGG or MetaCyc, so a group may be only a fragment of its pathway.

1. 4-hydroxy-5-phenyltetrahydro-1,3-oxazin-2-one:NAD+ oxidoreductase (rxn11838_c), EC 1.1.1.1
   NAD + 4-Hydroxy-5-phenyltetrahydro-1,3-oxazin-2-one ⇌ NADH + H+ + 5-Phenyl-1,3-oxazinane-2,4-dione  (cytosol)
   Genes: 1624__SBML_DOTASBML_DOT__peg_._1455 or 1624__SBML_DOTASBML_DOT__peg_._1725

2. alcophosphamide:NAD+ oxidoreductase (rxn11809_c), EC 1.1.1.1
   NADH + H+ + Aldophosphamide ⇌ NAD + Alcophosphamide  (cytosol)
   Genes: 1624__SBML_DOTASBML_DOT__peg_._1455 or 1624__SBML_DOTASBML_DOT__peg_._1725

3. 2-phenyl-1,3-propanediol monocarbamate:NAD+ oxidoreductase (rxn11834_c), EC 1.1.1.1
   NAD + 2-Phenyl-1,3-propanediol monocarbamate ⇌ NADH + H+ + 3-Carbamoyl-2-phenylpropionaldehyde  (cytosol)
   Genes: 1624__SBML_DOTASBML_DOT__peg_._1455 or 1624__SBML_DOTASBML_DOT__peg_._1725

Genes: 1624__SBML_DOTASBML_DOT__peg_._1455, 1624__SBML_DOTASBML_DOT__peg_._1725